Naphthalene degradation in Lactiplantibacillus plantarum
Subsystem of Lactobacillus plantarum strain FlyG10.1.5 (Tjmoutinho/Lactobacillus), a genome-scale metabolic model of Lactiplantibacillus plantarum. It holds 7 reactions and 6 genes.
The model file names no subsystems; reactions are grouped by the subsystem or pathway that their identifiers have in BiGG, VMH, KEGG or MetaCyc, so a group may be only a fragment of its pathway.

reaction | equation | compartment | EC | gene rule | PMID
rxn04723 | H2O + NAD + 3-Methylsalicylaldehyde <=> NADH + 2 H+ + 3-Methylsalicylate | cytosol | 1.2.1.- | 1590_._607_._peg_._1891 | -
(2-naphthyl)methanol:NAD+ oxidoreductase | NAD + (2-Naphthyl)methanol <=> NADH + H+ + 2-Naphthaldehyde | cytosol | 1.1.1.1 | 1590_._607_._peg_._1580 or 1590_._607_._peg_._1682 or 1590_._607_._peg_._3200 or 1590_._607_._peg_._362 or 1590_._607_._peg_._39 | -
rxn04737 | H2O + NAD + 2-Naphthaldehyde <=> NADH + 2 H+ + 2-Naphthoic acid | cytosol | 1.2.1.- | 1590_._607_._peg_._1891 | -
salicylaldehyde:NAD+ oxidoreductase | H2O + NAD + Salicylaldehyde <=> NADH + 2 H+ + SALC | cytosol | 1.2.1.-, 1.2.1.65 | 1590_._607_._peg_._1891 | -
1-hydroxymethylnaphthalene:NAD+ oxidoreductase | NAD + 1-Naphthalenemethanol <=> NADH + H+ + 1-Naphthaldehyde | cytosol | 1.1.1.1 | 1590_._607_._peg_._1580 or 1590_._607_._peg_._1682 or 1590_._607_._peg_._3200 or 1590_._607_._peg_._362 or 1590_._607_._peg_._39 | -
rxn04727 | H2O + NAD + 1-Naphthaldehyde <=> NADH + 2 H+ + 1-Naphthoic acid | cytosol | 1.2.1.- | 1590_._607_._peg_._1891 | -
rxn04744 | H2O + NAD + 4-Hydroxymethylsalicylaldehyde <=> NADH + 2 H+ + 4-Hydroxymethylsalicylate | cytosol | 1.2.1.- | 1590_._607_._peg_._1891 | -